One subsystem of AGORA2 Escherichia coli KTE210, a genome-scale metabolic model of Escherichia coli KTE210, version 2.01: 16 reactions and 18 genes.

1. ATP phosphoribosyltransferase, EC 2.4.2.17
   ATP + 5-Phospho-alpha-D-ribose 1-diphosphate → Diphosphate + 1-(5-Phosphoribosyl)-ATP  (cytosol)
   Genes: 1181756.3.2533_1.peg

2. phosphoribosyl-ATP pyrophosphatase, EC 3.6.1.31
   H2O + 1-(5-Phosphoribosyl)-ATP → H+ + Diphosphate + 1-(5-Phosphoribosyl)-AMP  (cytosol)
   Genes: 1181756.3.2540_5_4.peg

3. phosphoribosyl-AMP cyclohydrolase, EC 3.5.4.19
   H2O + 1-(5-Phosphoribosyl)-AMP → 1-(5-Phosphoribosyl)-5-[(5-phosphoribosylamino)methylideneamino]imidazole-4-carboxamide  (cytosol)
   Genes: 1181756.3.2540_5_4.peg

4. 1-(5-phosphoribosyl)-5-[(5-phosphoribosylamino)methylideneamino)imidazole-4-carboxamide isomerase, EC 5.3.1.16
   1-(5-Phosphoribosyl)-5-[(5-phosphoribosylamino)methylideneamino]imidazole-4-carboxamide ⇌ 5-[(5-phospho-1-deoxyribulos-1-ylamino)methylideneamino]-1-(5-phosphoribosyl)imidazole-4-carboxamide  (cytosol)
   Genes: 1181756.3.2538_6.peg

5. Imidazole-glycerol-3-phosphate synthase, EC 2.4.2.-
   L-glutamine + 5-[(5-phospho-1-deoxyribulos-1-ylamino)methylideneamino]-1-(5-phosphoribosyl)imidazole-4-carboxamide → 5-Amino-1-(5-Phospho-D-ribosyl)imidazole-4-carboxamide + D-erythro-1-(Imidazol-4-yl)glycerol 3-phosphate + L-glutamate + H+  (cytosol)
   Genes: 1181756.3.2537_7.peg

6. imidazoleglycerol-phosphate dehydratase, EC 4.2.1.19
   D-erythro-1-(Imidazol-4-yl)glycerol 3-phosphate → H2O + 3-(Imidazol-4-yl)-2-oxopropyl phosphate  (cytosol)
   Genes: 1181756.3.2536_11_8.peg

7. Histidinol-phosphate aminotransferase (EC 2.6.1.9)
   2-Oxoglutarate + L-Histidinol phosphate ⇌ L-glutamate + 3-(Imidazol-4-yl)-2-oxopropyl phosphate  (cytosol)
   Genes: 1181756.3.2535_9.peg

8. formimidoylglutamase, EC 3.5.3.8
   N-Formimidoyl-L-glutamate + H2O + H+ → Formamide + L-glutamate  (cytosol)
   Genes: A15U_RS21975

9. histidinol-phosphatase, EC 3.1.3.15
   H2O + L-Histidinol phosphate → L-Histidinol + phosphate  (cytosol)
   Genes: 1181756.3.2536_11_8.peg

10. histidinol dehydrogenase, EC 1.1.1.23
   H2O + L-Histidinol + 2 NAD+ → 3 H+ + L-histidine + 2 NADH  (cytosol)
   Genes: 1181756.3.2534_15.peg

11. Histidine Decarboxylase, EC 4.1.1.22, 4.1.1.28
   H+ + L-histidine → CO2 + Histamine  (cytosol)
   Genes: A15U_RS00155 or WP_001005579.1

12. L-histidinol:NAD+ oxidoreductase
   L-Histidinol + NAD+ ⇌ H+ + L-Histidinal + NADH  (cytosol)
   Genes: (WP_001542955.1 or A15U_RS10145) or (WP_001542955.1 or A15U_RS10145)

13. L-histidinal:NAD+ oxidoreductase
   H2O + L-Histidinal + NAD+ → 2 H+ + L-histidine + NADH  (cytosol)
   Genes: (WP_001542955.1 or A15U_RS10145) or (WP_001542955.1 or A15U_RS10145)

14. Imidazole Acetaldeyde Dehydrogenase, EC 1.2.1.3
   H2O + imidazole-4-acetaldehyde + NAD+ → 2 H+ + imidazol-4-ylacetate + NADH  (cytosol)
   Genes: WP_001542885.1 or WP_000153502.1 or WP_001075711.1 or WP_000183978.1

15. iad[c] amidohydrolase, EC 3.5.1.4
   H2O + Indole-3-acetamide → indole-3-acetate + Ammonium  (cytosol)
   Genes: A15U_RS18930

16. N-Formyl-L-aspartate amidohydrolase
   H2O + N-Formyl-L-aspartate ⇌ L-aspartate + Formate  (cytosol)
   Genes: A15U_RS11355

Genes: 1181756.3.2533_1.peg, A15U_RS21975, A15U_RS00155, WP_001005579.1, 1181756.3.2534_15.peg, WP_001542955.1, A15U_RS10145, 1181756.3.2536_11_8.peg, 1181756.3.2535_9.peg, 1181756.3.2537_7.peg, WP_001542885.1, WP_000153502.1, WP_001075711.1, WP_000183978.1, A15U_RS18930, A15U_RS11355, 1181756.3.2540_5_4.peg, 1181756.3.2538_6.peg

Subsystem: Histidine metabolism